MegaModel for ASV00175 from 6 GCFs (ModelSEED/ProjectNotebooks): Glycine, serine, alanine, and threonine metabolism
Organism: an organism or community that the file does not name
4 reactions and 4 genes.
The model file names no subsystems; reactions are grouped by the subsystem or pathway that their identifiers have in BiGG, VMH, KEGG or MetaCyc, so a group may be only a fragment of its pathway.

1. aspartate kinase, irreversible (ASPKi)
   L-aspartate + ATP → 4-Phospho-L-aspartate + ADP  (cytosol)
   Genes: Kytococcus_sedentarius_262_KSED__.RAST.CDS.1043

2. homoserine dehydrogenase (NADH) (HSDx), EC 1.1.1.3
   L-homoserine + NAD+ ⇌ L-Aspartate 4-semialdehyde + H+ + NADH  (cytosol)
   Genes: Kytococcus_sedentarius_262_KSED__.RAST.CDS.1885

3. 3-Phospho-D-glycerateNAD+ 2-oxidoreductase (PGCDr), EC 1.1.1.95
   3-Phospho-D-glycerate + NAD+ ⇌ 3-phosphonatooxypyruvate(3-) + H+ + NADH  (cytosol)
   Genes: Kytococcus_sedentarius_262_KSED__.RAST.CDS.1750

4. Threonine aldolase (THRAi)
   L-threonine → Acetaldehyde + Glycine  (cytosol)
   Genes: Kytococcus_sedentarius_262_KSED__.RAST.CDS.279

Genes: Kytococcus_sedentarius_262_KSED__.RAST.CDS.1043, Kytococcus_sedentarius_262_KSED__.RAST.CDS.1885, Kytococcus_sedentarius_262_KSED__.RAST.CDS.1750, Kytococcus_sedentarius_262_KSED__.RAST.CDS.279